Histidine metabolism in Prevotella sp. UBA630 (metagenomic species pangenome msp_0687)
Subsystem of Gut microbiome atlas model msp_0687, a genome-scale metabolic model of Prevotella sp. UBA630 (metagenomic species pangenome msp_0687). It holds 13 reactions.
The model file names no subsystems; reactions are grouped by the subsystem or pathway that their identifiers have in BiGG, VMH, KEGG or MetaCyc, so a group may be only a fragment of its pathway.

reaction | equation | compartment | EC | gene rule | PMID
rxn00789: 1-(5-Phospho-D-ribosyl)-ATP:pyrophosphate phosphoribosyl-transferase | ATP + PRPP -> PPi + Phosphoribosyl-ATP | cytosol | 2.4.2.17 | - | -
rxn02834: Phosphoribosyl-ATP pyrophosphohydrolase | H2O + Phosphoribosyl-ATP -> PPi + Phosphoribosyl-AMP | cytosol | 3.6.1.31 | - | -
rxn02835: 1-(5-phospho-D-ribosyl)-AMP 1,6-hydrolase | H2O + Phosphoribosyl-AMP <-> phosphoribosylformiminoaicar-phosphate | cytosol | 3.5.4.19 | - | -
rxn03175: N-(5'-Phospho-D-ribosylformimino)-5-amino-1- | phosphoribosylformiminoaicar-phosphate <-> phosphoribulosylformimino-AICAR-phosphate | cytosol | 5.3.1.16 | - | -
rxn03135: Imidazole-glycerol-3-phosphate synthase | L-Glutamine + phosphoribulosylformimino-AICAR-phosphate -> L-Glutamate + H+ + D-erythro-imidazol-glycerol-phosphate + AICAR | cytosol | 2.4.2.-, 4.1.3.-, 4.3.2.10 | - | -
rxn01641: 5-Formiminotetrahydrofolate:L-glutamate N-formiminotransferase | L-Glutamate + 5-Formiminotetrahydrofolate <-> Tetrahydrofolate + N-Formimino-L-glutamate | cytosol | 2.1.2.5 | - | -
rxn02320: 5-Amino-2-oxopentanoate:2-oxoglutarate aminotransferase | 2-Oxoglutarate + L-histidinol-phosphate <-> L-Glutamate + imidazole acetol-phosphate | cytosol | 2.6.1.9 | - | -
rxn02473: D-erythro-1-(Imidazol-4-yl)glycerol 3-phosphate hydro-lyase | D-erythro-imidazol-glycerol-phosphate -> H2O + imidazole acetol-phosphate | cytosol | 4.2.1.19 | - | -
rxn00867: L-Histidine ammonia-lyase | L-Histidine <-> NH3 + Urocanate | cytosol | 4.3.1.3 | - | -
rxn01642: 4-imidazolone-5-propanoate amidohydrolase | H2O + 4-Imidazolone-5-propanoate -> N-Formimino-L-glutamate | cytosol | 3.5.2.7 | - | -
rxn02085: 4,5-Dihydro-4-oxo-5-imidazolepropanoate hydro-lyase | 4-Imidazolone-5-propanoate -> H2O + Urocanate | cytosol | 4.2.1.49 | - | -
rxn02160: L-Histidinol-phosphate phosphohydrolase | H2O + L-histidinol-phosphate -> Phosphate + H+ + L-Histidinol | cytosol | 3.1.3.15 | - | -
rxn02853: Imidazole acetaldehyde:NAD+ oxidoreductase | H2O + NAD + Imidazole acetaldehyde -> NADH + 2 H+ + 4-Imidazoleacetate | cytosol | 1.2.1.3 | - | -